A KEGG organism pathway
Organism: Lacticaseibacillus rhamnosus LOCK900 (Prokaryotes > Bacteria > Bacilli > Lacticaseibacillus)
The steps and any description are KEGG's general ones. This genome's genes are matched to them by orthology.

[Reaction sequence 1 (genes listed for only part of it)]
1. Ammonia => L-Glutamine. ATP + L-Glutamate + Ammonia <=> ADP + Orthophosphate + L-Glutamine (R00253, EC 6.3.1.2). Catalysed by glutamine synthetase: LOCK900_0497, LOCK900_1641.
2. L-Glutamine => Carbamoyl phosphate. 2 ATP + L-Glutamine + HCO3- + H2O <=> 2 ADP + Orthophosphate + L-Glutamate + Carbamoyl phosphate (R00575, EC 6.3.5.5). Catalysed by carbamoyl-phosphate synthase large subunit: LOCK900_1429; carbamoyl-phosphate synthase small subunit: LOCK900_1430.
3. Carbamoyl phosphate => L-Citrulline. Reaction R01398. No gene is listed for this step.
4. L-Citrulline => N-(L-Arginino)succinate. ATP + L-Citrulline + L-Aspartate <=> AMP + Diphosphate + N-(L-Arginino)succinate (R01954, EC 6.3.4.5). Catalysed by argininosuccinate synthase: LOCK900_2807.
5. N-(L-Arginino)succinate => L-Arginine. N-(L-Arginino)succinate <=> Fumarate + L-Arginine (R01086, EC 4.3.2.1). Catalysed by argininosuccinate lyase: LOCK900_2808.
6. L-Arginine => CO2 + Ammonia. Reaction R13308. No gene is listed for this step.

[Further reactions]
* L-Glutamate <=> Ammonia. L-Glutamate + NADP+ + H2O <=> 2-Oxoglutarate + Ammonia + NADPH + H+ (R00248, EC 1.4.1.4). Catalysed by glutamate dehydrogenase (NADP+): LOCK900_0555.
* L-Glutamine => Ammonia. L-Glutamine + H2O <=> L-Glutamate + Ammonia (R00256, EC 3.5.1.2, 6.3.5.5). Catalysed by carbamoyl-phosphate synthase large subunit: LOCK900_1429; carbamoyl-phosphate synthase small subunit: LOCK900_1430; phosphoribosylformylglycinamidine synthase subunit PurQ / glutaminase: LOCK900_1752.

Name of this pathway: Arginine biosynthesis - Lacticaseibacillus rhamnosus LOCK900
KEGG pathway lro00220
Class: Metabolism > Amino acid metabolism
